One subsystem of 218496.4 (emmamglass/PATHGENN), a genome-scale metabolic model of Tropheryma whipplei TW08/27: 5 reactions and 5 genes.
The model file names no subsystems; reactions are grouped by the subsystem or pathway that their identifiers have in BiGG, VMH, KEGG or MetaCyc, so a group may be only a fragment of its pathway.
The model names genes by KEGG entries, such as tws:TW172. These are probably homologs, not this organism's own genes.

- 6-Methylmercaptopurine + PRPP <-> 6-Methylthioinosine-5'-monophosphate + PPi + H+ in the cytosol. 6-Methylthiopurine 5'-Monophosphate Ribonucleotide:Diphosphate Phospho-D-Ribosyltransferase (EC 2.4.2.8), encoded by tws:TW172.
- Mercaptopurine + PRPP <-> 6-Thioinosine 5'-monophosphate + PPi + H+ in the cytosol. 6-Thioinosine 5'-Monophosphate:Diphosphate Phospho-D-Ribosyltransferase (EC 2.4.2.8), encoded by tws:TW172.
- 6-Thioinosine 5'-monophosphate + H2O + NAD <-> 6-Thioxanthine 5'-monophosphate + NADH + H+ in the cytosol. 6-thioinosine 5'-monophosphate:NAD+ oxidoreductase (EC 1.1.1.205), encoded by twh:TWT_076 or tws:TW085 or mcg:GL4_2440.
- H2O + ATP + L-Glutamine + 6-Thioxanthine 5'-monophosphate <-> 6-Thioguanosine monophosphate + PPi + AMP + L-Glutamate + 3 H+ in the cytosol. 6-Thioxanthine 5'-Monophosphate:L-Glutamine Amido-Ligase (Amp-Forming) (EC 6.3.5.2), encoded by tws:TW089.
- Thioguanine + PRPP <-> 6-Thioguanosine monophosphate + PPi + H+ in the cytosol. 6-Thioguanosine Monophosphate:Diphosphate Phospho-D-Ribosyltransferase (EC 2.4.2.8), encoded by tws:TW172.

Subsystem: Drug metabolism - other enzymes